Phenylalanine metabolism in Listeria monocytogenes
Subsystem of Listeria_monocytogenes_4a_L99 (opencobra/cobratoolbox), a genome-scale metabolic model of Listeria monocytogenes. It holds 11 reactions and 13 genes.

1. 3-deoxy-D-arabino-heptulosonate 7-phosphate synthetase, EC 2.5.1.54
   D-Erythrose 4-phosphate + Water + Phosphoenolpyruvate -> 2-Dehydro-3-deoxy-D-arabino-heptonate 7-phosphate + hydrogenphosphate  (cytosol)
   Genes: 565047.3.peg.1683

2. 3-dehydroquinate synthase, EC 4.2.3.4
   2-Dehydro-3-deoxy-D-arabino-heptonate 7-phosphate -> 3-Dehydroquinate + hydrogenphosphate  (cytosol)
   Genes: 565047.3.peg.2010

3. 3-dehydroquinate dehydratase, irreversible, EC 4.2.1.10
   3-Dehydroquinate -> 3-Dehydroshikimate + Water  (cytosol)
   Genes: 565047.3.peg.508

4. shikimate dehydrogenase, EC 1.1.1.25, 1.1.1.282
   3-Dehydroshikimate + proton + Nicotinamide adenine dinucleotide phosphate - reduced <-> Nicotinamide adenine dinucleotide phosphate + Shikimate  (cytosol)
   Genes: (565047.3.peg.507 or 565047.3.peg.2328) or 565047.3.peg.1567

5. shikimate kinase, EC 2.7.1.71
   ATP + Shikimate -> ADP + proton + Shikimate 5-phosphate  (cytosol)
   Genes: 565047.3.peg.1826

6. 3-phosphoshikimate 1-carboxyvinyltransferase, EC 2.5.1.19
   Phosphoenolpyruvate + Shikimate 5-phosphate <-> 5-O-(1-Carboxyvinyl)-3-phosphoshikimate + hydrogenphosphate  (cytosol)
   Genes: 565047.3.peg.2006

7. chorismate synthase, EC 4.2.3.5
   5-O-(1-Carboxyvinyl)-3-phosphoshikimate -> chorismate + hydrogenphosphate  (cytosol)
   Genes: 565047.3.peg.2011

8. chorismate mutase, EC 5.4.99.5
   chorismate -> Prephenate  (cytosol)
   Genes: 565047.3.peg.2009

9. L-arogenate:2-oxoglutarate aminotransferase
   L-Arogenate + Oxaloacetate <-> L-aspartate(1-) + Prephenate  (cytosol)
   Genes: 565047.3.peg.2404 or 565047.3.peg.2008

10. prephenate dehydratase, EC 4.2.1.51, 4.2.1.91
   proton + Prephenate -> carbon dioxide + Water + keto-phenylpyruvate  (cytosol)
   Genes: 565047.3.peg.1614

11. Phenylalanine Transaminase, EC 2.6.1.1, 2.6.1.5, 2.6.1.57
   2-Oxoglutarate + L-phenylalanine <-> L-glutamate(1-) + keto-phenylpyruvate  (cytosol)
   Genes: 565047.3.peg.2008 and (565047.3.peg.2404 or 565047.3.peg.2008)

Genes: 565047.3.peg.2009, 565047.3.peg.2011, 565047.3.peg.1683, 565047.3.peg.2010, 565047.3.peg.508, 565047.3.peg.2404, 565047.3.peg.2008, 565047.3.peg.1614, 565047.3.peg.2006, 565047.3.peg.507, 565047.3.peg.2328, 565047.3.peg.1567, 565047.3.peg.1826